One subsystem of AGORA2 Salmonella enterica subsp enterica serovar Enteritidis str SE8a, a genome-scale metabolic model of Salmonella enterica subsp enterica serovar Enteritidis str SE8a, version 2.01: 3 reactions and 7 genes.

1. 3-Sulfoalanine Carboxy-Lyase, EC 4.1.1.15, 4.1.1.29
   L-cysteate(1-) + proton -> Carbon dioxide + Taurine  (cytosol)
   Genes: WP_000978691.1 or WP_001278580.1

2. L-arginine:taurine amidinotransferase
   L-arginine + Taurine <-> Ornithine + Taurocyamine  (cytosol)
   Genes: WP_000130175.1 or SEE8A_RS28960 or SEE8A_RS32630 or SEE8A_RS34545

3. Hypotaurine:NAD+ Oxidoreductase
   Water + Hypotaurine + Nicotinamide adenine dinucleotide <-> proton + Nicotinamide adenine dinucleotide - reduced + Taurine  (cytosol)
   Genes: WP_000160778.1

Genes: WP_000978691.1, WP_001278580.1, WP_000130175.1, SEE8A_RS28960, SEE8A_RS32630, SEE8A_RS34545, WP_000160778.1

Subsystem: Taurine and hypotaurine metabolism